One subsystem of BT (cumbof/muODE), a genome-scale metabolic model of an organism or community that the file does not name: 8 reactions and 6 genes.

- H+ + meso-2,6-Diaminopimelate → CO2 + L-Lysine in the cytosol. meso-2,6-diaminoheptanedioate carboxy-lyase (L-lysine-forming) (EC 4.1.1.20), encoded by CP092641_1_4107.
- ATP + L-Aspartate ⇌ ADP + 4-Phospho-L-aspartate in the cytosol. ATP:L-aspartate 4-phosphotransferase (EC 2.7.2.4), encoded by CP092641_1_262 or CP092641_1_4108.
- Phosphate + NADP + L-Aspartate4-semialdehyde ⇌ H+ + NADPH + 4-Phospho-L-aspartate in the cytosol. L-Aspartate-4-semialdehyde:NADP+ oxidoreductase (phosphorylating) (EC 1.2.1.11), encoded by CP092641_1_1524.
- Pyruvate + L-Aspartate4-semialdehyde → H+ + H2O + (2S,4S)-4-Hydroxy-2,3,4,5-tetrahydrodipicolinate in the cytosol. L-Aspartate-4-semialdehyde hydro-lyase (adding pyruvate and cyclizing) (EC 4.3.3.7), encoded by CP092641_1_3613.
- H+ + NADH + (2S,4S)-4-Hydroxy-2,3,4,5-tetrahydrodipicolinate → H2O + NAD + tetrahydrodipicolinate in the cytosol. 2,3,4,5-Tetrahydrodipicolinate:NAD+ oxidoreductase (EC 1.17.1.8), no gene assigned.
- H+ + NADPH + (2S,4S)-4-Hydroxy-2,3,4,5-tetrahydrodipicolinate → H2O + NADP + tetrahydrodipicolinate in the cytosol. 2,3,4,5-Tetrahydrodipicolinate:NADP+ oxidoreductase (EC 1.17.1.8), no gene assigned.
- H2O + NADP + meso-2,6-Diaminopimelate ⇌ H+ + NADPH + NH3 + L-2-Amino-6-oxopimelate in the cytosol. meso-2,6-diaminoheptanedioate:NADP+ oxidoreductase (deaminating) (EC 1.4.1.16), encoded by CP092641_1_4722.
- L-2-Amino-6-oxopimelate → H+ + H2O + tetrahydrodipicolinate in the cytosol. rxn03012 (EC 3.5.99.-), no gene assigned.

Subsystem: L-lysine biosynthesis III